KBase model GCF_900086555.1: Glyoxylate and dicarboxylate metabolism
Organism: Neisseria weaveri
7 reactions and 7 genes.
The model file names no subsystems; reactions are grouped by the subsystem or pathway that their identifiers have in BiGG, VMH, KEGG or MetaCyc, so a group may be only a fragment of its pathway.

reaction | equation | compartment | EC | gene rule | PMID
rxn00336_c0: isocitrate glyoxylate-lyase (succinate-forming) | Isocitrate ⇌ Succinate + Glyoxalate | cytosol | 4.1.3.1 | A8Q77_RS07175 | -
rxn05734_c0: aldehyde dehydrogenase (glyoxylate, NAD) | H2O + NAD + Glyoxalate ⇌ NADH + 2 H+ + Oxalate | cytosol | - | A8Q77_RS05415 | -
rxn00328_c0: 4-hydroxy-2-oxoglutarate glyoxylate-lyase (pyruvate-forming) | 4-Hydroxy-2-oxoglutarate ⇌ Pyruvate + Glyoxalate | cytosol | 4.1.3.16, 4.1.3.42 | A8Q77_RS01035 | -
rxn00006_c0: hydrogen-peroxide:hydrogen-peroxide oxidoreductase | 2 H2O2 → 2 H2O + O2 | cytosol | 1.11.1.21, 1.11.1.6 | A8Q77_RS07340 | -
rxn12822_c0: L-Glutamate:ferredoxin oxidoreductase (transaminating) | 2 L-Glutamate + 2 Oxidizedferredoxin ⇌ 2-Oxoglutarate + L-Glutamine + 2 H+ + 2 Reducedferredoxin | cytosol | 1.4.7.1 | A8Q77_RS04465 | -
rxn00980_c0: 2-Phosphoglycolate phosphohydrolase | H2O + 2-Phosphoglycolate → Phosphate + Glycolate | cytosol | 3.1.3.18 | A8Q77_RS06375 | -
rxn00333_c0: Glycolate:oxygen 2-oxidoreductase | O2 + Glycolate → H2O2 + Glyoxalate | cytosol | 1.1.3.15 | A8Q77_RS06005 | -

Genes: A8Q77_RS07175, A8Q77_RS05415, A8Q77_RS07340, A8Q77_RS06005, A8Q77_RS01035, A8Q77_RS04465, A8Q77_RS06375